One subsystem of 2702.110 (emmamglass/Gardnerella_Pangenome), a genome-scale metabolic model of Gardnerella vaginalis: 42 reactions.
The model file names no subsystems; reactions are grouped by the subsystem or pathway that their identifiers have in BiGG, VMH, KEGG or MetaCyc, so a group may be only a fragment of its pathway.

- 4MOP [extracellular] ⇌ 4MOP [cytosol]. rxn11318, no gene assigned.
- 3MOP [extracellular] ⇌ 3MOP [cytosol]. 3Mop Reversible Trasport, no gene assigned.
- Squalene 2,3-oxide [extracellular] ⇌ Squalene 2,3-oxide [cytosol]. Squalene-2,3-epoxide endoplamic reticular transport, no gene assigned.
- Ubiquinone-8 [extracellular] ⇌ Ubiquinone-8 [cytosol]. -, no gene assigned.
- Tetrathionate [extracellular] + methymenaquinol 7 [extracellular] ⇌ methylmenaquinone 7 [cytosol] + 2 H2S2O3 [cytosol]. Tetrathionate Reductase, no gene assigned.
- 2 fe3 [extracellular] + methymenaquinol 7 [extracellular] ⇌ 2 H+ [cytosol] + 2 Fe2+ [cytosol] + methylmenaquinone 7 [cytosol]. Fe (III) Reductase (methylmenaquinone 7: 2H per 2 e-), no gene assigned.
- methymenaquinol 7 [extracellular] + 2 Co3+ [extracellular] ⇌ 2 H+ [cytosol] + 2 Co2+ [cytosol] + methylmenaquinone 7 [cytosol]. Co(III) Reductase: S. oneidensis, no gene assigned.
- Co2+ [extracellular] ⇌ Co2+ [cytosol]. cobalt (Co+2) transport via diffusion (extracellular to periplasm), no gene assigned.
- 2 H+ [extracellular] + methymenaquinol 7 [extracellular] + Manganese(IV) oxide [extracellular] ⇌ 2 H2O [cytosol] + Mn2+ [cytosol] + methylmenaquinone 7 [cytosol]. Manganese oxide reductase, no gene assigned.
- Mn2+ [extracellular] + H+ [extracellular] ⇌ Mn2+ [cytosol] + H+ [cytosol]. manganese transport in via proton symport (EC 2.A.55.-.-), no gene assigned.
- 2 H+ [extracellular] + 2 L-Histidine [extracellular] ⇌ 2 H+ [cytosol] + 2 L-Histidine [cytosol]. Cotransport of L-histidine and H+, no gene assigned.
- Histidine [extracellular] + H+ [extracellular] ⇌ H+ [cytosol] + L-Histidine [cytosol]. rxn11327, no gene assigned.
- D-fructose-6-phosphate [extracellular] + H+ [extracellular] ⇌ H+ [cytosol] + D-fructose-6-phosphate [cytosol]. D-Fructose 6-phosphate transport via proton symport, no gene assigned.
- 2 Phosphate [extracellular] + D-fructose-6-phosphate [extracellular] ⇌ 2 Phosphate [cytosol] + D-fructose-6-phosphate [cytosol]. Fructose-6-phosphate transport via phosphate antiport, no gene assigned.
- Ca2+ [extracellular] + H+ [extracellular] ⇌ Ca2+ [cytosol] + H+ [cytosol]. calcium transport in/out via proton antiporter (EC 2.A.19.-.-), no gene assigned.
- Mg [extracellular] + 2 H+ [extracellular] ⇌ 2 H+ [cytosol] + Mg [cytosol]. magnesium (Mg+2) transport in/out via proton antiport (periplasm), no gene assigned.
- 2 Na+ [extracellular] + 3 H+ [extracellular] ⇌ 3 H+ [cytosol] + 2 Na+ [cytosol]. sodium proton antiporter (H:NA is 1.5) (periplasm), no gene assigned.
- FADH2 [extracellular] ⇌ FADH2 [cytosol]. Intracellular_FADH2_transport, no gene assigned.
- K+ [extracellular] + 2 H+ [extracellular] ⇌ 2 H+ [cytosol] + K+ [cytosol]. electrogenic potassium:proton antiport, no gene assigned.
- TPP [extracellular] ⇌ TPP [cytosol]. Mitochondrial thiamine pyrophosphate carrier 1, no gene assigned.
- Dethiobiotin [extracellular] ⇌ Dethiobiotin [cytosol]. Transport of dethiobiotin, mitochondrial, no gene assigned.
- 10 NADH [cytosol] + 45 H+ [extracellular] + 10 Ubiquinone-8 [extracellular] ⇌ 10 NAD [cytosol] + 35 H+ [cytosol] + 10 Ubiquinol-8 [cytosol]. NADH dehydrogenase (ubiquinone-8 & 3.5 protons), no gene assigned.
- 3 ADP [cytosol] + 3 Phosphate [extracellular] + 14 H+ [extracellular] ⇌ 3 H2O [cytosol] + 3 ATP [cytosol] + 11 H+ [cytosol]. Light_rxn_2, no gene assigned.
- L-Glutamate [extracellular] + L-Aspartate [extracellular] ⇌ L-Glutamate [cytosol] + L-Aspartate [cytosol]. aspartate-glutamate peroxisomal shuttle, no gene assigned.
- L-Proline [extracellular] + Na+ [extracellular] ⇌ L-Proline [cytosol] + Na+ [cytosol]. Na+/Proline-L Symporter, no gene assigned.
- L-Lysine [extracellular] + H+ [extracellular] ⇌ L-Lysine [cytosol] + H+ [cytosol]. L-Lysine Transport Out Via Proton Antiport Reversible, no gene assigned.
- 2 L-Methionine [extracellular] + 2 H+ [extracellular] ⇌ 2 L-Methionine [cytosol] + 2 H+ [cytosol]. Cotransport of L-methionine and H+, no gene assigned.
- L-Isoleucine [extracellular] + Na+ [extracellular] ⇌ L-Isoleucine [cytosol] + Na+ [cytosol]. L-Isoleucine Transport In Via Sodium Symport, no gene assigned.
- 2 L-Phenylalanine [extracellular] + 2 H+ [extracellular] ⇌ 2 L-Phenylalanine [cytosol] + 2 H+ [cytosol]. Cotransport of L-phenylalanine and H+, no gene assigned.
- 2 Cl- [extracellular] + H+ [extracellular] ⇌ H+ [cytosol] + 2 Cl- [cytosol]. Chloride/Proton Antiport, no gene assigned.
- L-Tyrosine [extracellular] ⇌ L-Tyrosine [cytosol]. L-tyrosine transport via diffusion (extracellular to periplasm), no gene assigned.
- L-Tryptophan [extracellular] + H+ [extracellular] ⇌ L-Tryptophan [cytosol] + H+ [cytosol]. Trans-Rxnbwi-115637.Ce.Maizeexp.Trp_Trp (EC 2.A.3.1.-), no gene assigned.
- L-Arginine [extracellular] + L-Glutamine [extracellular] ⇌ L-Arginine [cytosol] + L-Glutamine [cytosol]. sodium independent glutamine/arginine exchange, no gene assigned.
- 2 H+ [extracellular] + 2 L-Leucine [extracellular] ⇌ 2 H+ [cytosol] + 2 L-Leucine [cytosol]. Cotransport of L-leucine and H+, no gene assigned.
- L-Asparagine [extracellular] + Na+ [extracellular] ⇌ L-Asparagine [cytosol] + Na+ [cytosol]. Asparagine/Na+ symporter, no gene assigned.
- 2 L-Serine [extracellular] + 2 H+ [extracellular] ⇌ 2 L-Serine [cytosol] + 2 H+ [cytosol]. Cotransport of L-serine and H+, no gene assigned.
- 2 H+ [extracellular] + 2 L-Cysteine [extracellular] ⇌ 2 H+ [cytosol] + 2 L-Cysteine [cytosol]. Cotransport of L-cysteine and H+, no gene assigned.
- 2 L-Alanine [extracellular] + 2 H+ [extracellular] ⇌ 2 L-Alanine [cytosol] + 2 H+ [cytosol]. Cotransport of L-alanine and H+, no gene assigned.
- D-Glucose [extracellular] + Phosphoenolpyruvate [cytosol] → Pyruvate [cytosol] + D-glucose-6-phosphate [cytosol]. D-Glucose Transport Via Pep:Pyr Pts, no gene assigned.
- L-Valine [extracellular] + Na+ [extracellular] ⇌ L-Valine [cytosol] + Na+ [cytosol]. L-Valine Transport In Via Sodium Symport, no gene assigned.
- L-Threonine [extracellular] + Na+ [extracellular] ⇌ L-Threonine [cytosol] + Na+ [cytosol]. L-threonine  via sodium symport (periplasm), no gene assigned.
- 2 Glycine [extracellular] + 2 H+ [extracellular] ⇌ 2 Glycine [cytosol] + 2 H+ [cytosol]. Cotransport of L-glycine and H+, no gene assigned.

Subsystem: Transport